One subsystem of EMBL GEMs Mesoflavibacter zeaxanthinifaciens DSM 18436, a genome-scale metabolic model of Mesoflavibacter zeaxanthinifaciens DSM 18436: 76 reactions and 17 genes.
The model file names no subsystems; reactions are grouped by the subsystem or pathway that their identifiers have in BiGG, VMH, KEGG or MetaCyc, so a group may be only a fragment of its pathway.

1. 2-Acyl-sn-glycero-3-phosphoethanolamine (n-C12:0) transporter via facilitated diffusion (periplasm)
   2-Acyl-sn-glycero-3-phosphoethanolamine (n-C12:0) [periplasm] → 2-Acyl-sn-glycero-3-phosphoethanolamine (n-C12:0) [cytosol]

2. 2-Acyl-sn-glycero-3-phosphoethanolamine (n-C14:0) transporter via facilitated diffusion (periplasm)
   2-Acyl-sn-glycero-3-phosphoethanolamine (n-C14:0) [periplasm] → 2-Acyl-sn-glycero-3-phosphoethanolamine (n-C14:0) [cytosol]

3. 2-Acyl-sn-glycero-3-phosphoethanolamine (n-C14:1) transporter via facilitated diffusion (periplasm)
   2-Acyl-sn-glycero-3-phosphoethanolamine (n-C14:1) [periplasm] → 2-Acyl-sn-glycero-3-phosphoethanolamine (n-C14:1) [cytosol]

4. 2-Acyl-sn-glycero-3-phosphoglycerol (n-C14:0) transporter via facilitated diffusion (periplasm)
   2-Acyl-sn-glycero-3-phosphoglycerol (n-C14:0) [periplasm] → 2-Acyl-sn-glycero-3-phosphoglycerol (n-C14:0) [cytosol]

5. 2-Acyl-sn-glycero-3-phosphoglycerol (n-C14:1) transporter via facilitated diffusion (periplasm)
   2-Acyl-sn-glycero-3-phosphoglycerol (n-C14:1) [periplasm] → 2-Acyl-sn-glycero-3-phosphoglycerol (n-C14:1) [cytosol]

6. 2-Acyl-sn-glycero-3-phosphoglycerol (n-C16:1) transporter via facilitated diffusion (periplasm)
   2-Acyl-sn-glycero-3-phosphoglycerol (n-C16:1) [periplasm] → 2-Acyl-sn-glycero-3-phosphoglycerol (n-C16:1) [cytosol]

7. 3,4DHBZ1t LPAREN pp RPAREN
   H+ [periplasm] + 3,4-Dihydroxybenzoate [periplasm] ⇌ H+ [cytosol] + 3,4-Dihydroxybenzoate [cytosol]
   Genes: WP_027880752.1

8. H+/Isovalerate symport (periplasm)
   H+ [periplasm] + 3-Methylbutanoic acid [periplasm] → H+ [cytosol] + 3-Methylbutanoic acid [cytosol]
   Genes: WP_027879890.1

9. Na+/Isovalerate symport (periplasm)
   Sodium [periplasm] + 3-Methylbutanoic acid [periplasm] → Sodium [cytosol] + 3-Methylbutanoic acid [cytosol]
   Genes: WP_027879890.1

10. 3OXOADPt LPAREN pp RPAREN
   H+ [periplasm] + 3-Oxoadipate [periplasm] ⇌ H+ [cytosol] + 3-Oxoadipate [cytosol]

11. Acetate reversible transport via proton symport (periplasm)
   Acetate [periplasm] + H+ [periplasm] ⇌ Acetate [cytosol] + H+ [cytosol]
   Genes: WP_027879890.1

12. Na+/Acetate symport (periplasm)
   Acetate [periplasm] + Sodium [periplasm] ⇌ Acetate [cytosol] + Sodium [cytosol]
   Genes: WP_027879890.1

13. D-alanyl-D-alanine (DalaDala) transport via ABC system (periplasm)
   ATP [cytosol] + H2O [cytosol] + D-Alanyl-D-alanine [periplasm] → ADP [cytosol] + D-Alanyl-D-alanine [cytosol] + H+ [cytosol] + Phosphate [cytosol]

14. L-aspartate transport in via proton symport (periplasm)
   L-Aspartate [periplasm] + H+ [periplasm] → L-Aspartate [cytosol] + H+ [cytosol]
   Genes: WP_027879034.1

15. Butanol transport via proton symport (periplasm)
   H+ [periplasm] + Butanol [periplasm] ⇌ H+ [cytosol] + Butanol [cytosol]

16. Butyrate transport via proton symport, reversible (periplasm)
   Butyrate (n-C4:0) [periplasm] + H+ [periplasm] ⇌ Butyrate (n-C4:0) [cytosol] + H+ [cytosol]
   Genes: WP_027879890.1

17. Butyrate transport via sodium symport (periplasm)
   Butyrate (n-C4:0) [periplasm] + Sodium [periplasm] → Butyrate (n-C4:0) [cytosol] + Sodium [cytosol]
   Genes: WP_027879890.1

18. Catechol transport via diffusion   periplasm
   Catechol [periplasm] ⇌ Catechol [cytosol]

19. CO2 transporter via diffusion (periplasm)
   CO2 [periplasm] ⇌ CO2 [cytosol]
   Genes: none (spontaneous)

20. Ethanol reversible transport via diffusion (periplasm)
   Ethanol [periplasm] ⇌ Ethanol [cytosol]
   Genes: none (spontaneous)

21. Fatty-acid--CoA ligase (isobutanoate transport via vectoral Co-A coupling)
   ATP [cytosol] + CoA [cytosol] + H+ [periplasm] + Isobutyrate [periplasm] → AMP [cytosol] + H+ [cytosol] + Diphosphate [cytosol] + Isobutyryl-CoA [cytosol]

22. Formaldehyde transport via diffusion (periplasm)
   Formaldehyde [periplasm] ⇌ Formaldehyde [cytosol]
   Genes: none (spontaneous)

23. Iron (II) transport via ABC system (GTP) (periplasm)
   GTP [cytosol] + H2O [cytosol] + Fe2+ [periplasm] → Fe2+ [cytosol] + GDP [cytosol] + H+ [cytosol] + Phosphate [cytosol]
   Genes: WP_027880303.1

24. Iron (III) transport via ABC system (GTP) (periplasm)
   GTP [cytosol] + H2O [cytosol] + Fe3+ [periplasm] → Fe3+ [cytosol] + GDP [cytosol] + H+ [cytosol] + Phosphate [cytosol]
   Genes: WP_027880303.1

25. D-galactose transport in via proton symport (periplasm)
   D-Galactose [periplasm] + H+ [periplasm] → D-Galactose [cytosol] + H+ [cytosol]

26. D-glucuronate transport via proton symport, reversible (periplasm)
   D-Glucuronate [periplasm] + H+ [periplasm] ⇌ D-Glucuronate [cytosol] + H+ [cytosol]

27. L-glutamate transport via proton symport, reversible (periplasm)
   L-Glutamate [periplasm] + H+ [periplasm] ⇌ L-Glutamate [cytosol] + H+ [cytosol]
   Genes: WP_027879034.1

28. Glycerol-3-phosphate : phosphate antiporter (periplasm)
   Phosphate [cytosol] + Glycerol 3-phosphate [periplasm] → Glycerol 3-phosphate [cytosol] + Phosphate [periplasm]

29. Glycerol transport via channel (periplasm)
   Glycerol [cytosol] ⇌ Glycerol [periplasm]
   Genes: none (spontaneous)

30. Guanine transport via diffusion (periplasm)
   Guanine [periplasm] ⇌ Guanine [cytosol]

31. Bicarbonate transport (Na/HCO3 cotransport periplasme)
   Sodium [periplasm] + Bicarbonate [periplasm] → Bicarbonate [cytosol] + Sodium [cytosol]
   Genes: WP_027878868.1

32. H2O transport via diffusion (periplasm)
   H2O [periplasm] ⇌ H2O [cytosol]
   Genes: WP_027878721.1 (can also be spontaneous)

33. Hydrogen transport diffusion (periplasm)
   H2 [periplasm] ⇌ H2 [cytosol]
   Genes: none (spontaneous)

34. Hypoxanthine transport (periplasm)
   Hypoxanthine [periplasm] ⇌ Hypoxanthine [cytosol]

35. L-isoleucine reversible transport via proton symport (periplasm)
   H+ [periplasm] + L-Isoleucine [periplasm] ⇌ H+ [cytosol] + L-Isoleucine [cytosol]

36. Na+/myo-inositol symporter (periplasm)
   Myo-Inositol [periplasm] + Sodium [periplasm] → Myo-Inositol [cytosol] + Sodium [cytosol]
   Genes: WP_027879706.1

37. KDO(2)-lipid IV A transport via ABC system (periplasm)
   ATP [cytosol] + H2O [cytosol] + KDO(2)-lipid IV(A) [cytosol] → ADP [cytosol] + H+ [cytosol] + Phosphate [cytosol] + KDO(2)-lipid IV(A) [periplasm]
   Genes: WP_027878629.1 or WP_027880712.1

38. L-alanyl-L-glutamate transport in via proton symport (periplasm)
   L-alanine-L-glutamate [periplasm] + H+ [periplasm] → L-alanine-L-glutamate [cytosol] + H+ [cytosol]
   Genes: WP_027880989.1

39. Lactose transport via proton aniport (periplasm)
   Lactose [cytosol] + H+ [periplasm] → H+ [cytosol] + Lactose [periplasm]
   Genes: WP_027880628.1

40. L-lysine transport out via proton antiport (cytoplasm to periplasm)
   L-Lysine [cytosol] + H+ [periplasm] → H+ [cytosol] + L-Lysine [periplasm]
   Genes: WP_027880010.1

41. Methanol reversible transport via diffusion (periplasm)
   Methanol [periplasm] ⇌ Methanol [cytosol]
   Genes: none (spontaneous)

42. Oxalate:Formate antiporter (periplasm)
   Formate [cytosol] + Oxalate [periplasm] ⇌ Oxalate [cytosol] + Formate [periplasm]

43. Phosphatidate transport via ABC system (n-C12:0, periplasm)
   ATP [cytosol] + H2O [cytosol] + 1,2-didodecanoyl-sn-glycerol 3-phosphate [cytosol] → ADP [cytosol] + H+ [cytosol] + Phosphate [cytosol] + 1,2-didodecanoyl-sn-glycerol 3-phosphate [periplasm]
   Genes: WP_027878573.1 or WP_027878629.1 or WP_027880712.1

44. Phosphatidate transport via ABC system (n-C16:0, periplasm)
   ATP [cytosol] + H2O [cytosol] + 1,2-dihexadecanoyl-sn-glycerol 3-phosphate [cytosol] → ADP [cytosol] + H+ [cytosol] + Phosphate [cytosol] + 1,2-dihexadecanoyl-sn-glycerol 3-phosphate [periplasm]
   Genes: WP_027878573.1 or WP_027878629.1 or WP_027880712.1

45. Phosphatidate transport via ABC system (n-C18:0, periplasm)
   ATP [cytosol] + H2O [cytosol] + 1,2-dioctadecanoyl-sn-glycerol 3-phosphate [cytosol] → ADP [cytosol] + H+ [cytosol] + Phosphate [cytosol] + 1,2-dioctadecanoyl-sn-glycerol 3-phosphate [periplasm]
   Genes: WP_027878573.1 or WP_027878629.1 or WP_027880712.1

46. Phosphatidate transport via ABC system (n-C18:1, periplasm)
   ATP [cytosol] + H2O [cytosol] + 1,2-dioctadec-11-enoyl-sn-glycerol 3-phosphate [cytosol] → ADP [cytosol] + H+ [cytosol] + Phosphate [cytosol] + 1,2-dioctadec-11-enoyl-sn-glycerol 3-phosphate [periplasm]
   Genes: WP_027878573.1 or WP_027878629.1 or WP_027880712.1

47. Phosphatidylethanolamine transport via ABC system (n-C12:0, periplasm)
   ATP [cytosol] + H2O [cytosol] + Phosphatidylethanolamine (didodecanoyl, n-C12:0) [cytosol] → ADP [cytosol] + H+ [cytosol] + Phosphate [cytosol] + Phosphatidylethanolamine (didodecanoyl, n-C12:0) [periplasm]
   Genes: WP_027878573.1 or WP_027878629.1 or WP_027880712.1

48. Phosphatidylethanolamine transport via ABC system (n-C14:0, periplasm)
   ATP [cytosol] + H2O [cytosol] + Phosphatidylethanolamine (ditetradecanoyl, n-C14:0) [cytosol] → ADP [cytosol] + H+ [cytosol] + Phosphate [cytosol] + Phosphatidylethanolamine (ditetradecanoyl, n-C14:0) [periplasm]
   Genes: WP_027878573.1 or WP_027878629.1 or WP_027880712.1

49. Phosphatidylethanolamine transport via ABC system (n-C14:1, periplasm)
   ATP [cytosol] + H2O [cytosol] + Phosphatidylethanolamine (ditetradec-7-enoyl, n-C14:1) [cytosol] → ADP [cytosol] + H+ [cytosol] + Phosphate [cytosol] + Phosphatidylethanolamine (ditetradec-7-enoyl, n-C14:1) [periplasm]
   Genes: WP_027878573.1 or WP_027878629.1 or WP_027880712.1

50. Phosphatidylethanolamine transport via ABC system (n-C16:0, periplasm)
   ATP [cytosol] + H2O [cytosol] + Phosphatidylethanolamine (dihexadecanoyl, n-C16:0) [cytosol] → ADP [cytosol] + H+ [cytosol] + Phosphate [cytosol] + Phosphatidylethanolamine (dihexadecanoyl, n-C16:0) [periplasm]
   Genes: WP_027878573.1 or WP_027878629.1 or WP_027880712.1

51. Phosphatidylethanolamine transport via ABC system (n-C18:0, periplasm)
   ATP [cytosol] + H2O [cytosol] + Phosphatidylethanolamine (dioctadecanoyl, n-C18:0) [cytosol] → ADP [cytosol] + H+ [cytosol] + Phosphate [cytosol] + Phosphatidylethanolamine (dioctadecanoyl, n-C18:0) [periplasm]
   Genes: WP_027878573.1 or WP_027878629.1 or WP_027880712.1

52. Phosphatidylethanolamine transport via ABC system (n-C18:1, periplasm)
   ATP [cytosol] + H2O [cytosol] + Phosphatidylethanolamine (dioctadec-11-enoyl, n-C18:1) [cytosol] → ADP [cytosol] + H+ [cytosol] + Phosphate [cytosol] + Phosphatidylethanolamine (dioctadec-11-enoyl, n-C18:1) [periplasm]
   Genes: WP_027878573.1 or WP_027878629.1 or WP_027880712.1

53. Phosphatidylglycerol transport via ABC system (n-C14:0, periplasm)
   ATP [cytosol] + H2O [cytosol] + Phosphatidylglycerol (ditetradecanoyl, n-C14:0) [cytosol] → ADP [cytosol] + H+ [cytosol] + Phosphate [cytosol] + Phosphatidylglycerol (ditetradecanoyl, n-C14:0) [periplasm]
   Genes: WP_027878573.1 or WP_027878629.1 or WP_027880712.1

54. Phosphatidylglycerol transport via ABC system (n-C14:1, periplasm)
   ATP [cytosol] + H2O [cytosol] + Phosphatidylglycerol (ditetradec-7-enoyl, n-C14:1) [cytosol] → ADP [cytosol] + H+ [cytosol] + Phosphate [cytosol] + Phosphatidylglycerol (ditetradec-7-enoyl, n-C14:1) [periplasm]
   Genes: WP_027878573.1 or WP_027878629.1 or WP_027880712.1

55. Phosphatidylglycerol transport via ABC system (n-C16:1, periplasm)
   ATP [cytosol] + H2O [cytosol] + Phosphatidylglycerol (dihexadec-9-enoyl, n-C16:1) [cytosol] → ADP [cytosol] + H+ [cytosol] + Phosphate [cytosol] + Phosphatidylglycerol (dihexadec-9-enoyl, n-C16:1) [periplasm]
   Genes: WP_027878573.1 or WP_027878629.1 or WP_027880712.1

56. Phosphatidylglycerophosphate transport via ABC system (n-C16:1, periplasm)
   ATP [cytosol] + H2O [cytosol] + Phosphatidylglycerophosphate (dihexadec-9-enoyl, n-C16:1) [cytosol] → ADP [cytosol] + H+ [cytosol] + Phosphate [cytosol] + Phosphatidylglycerophosphate (dihexadec-9-enoyl, n-C16:1) [periplasm]
   Genes: WP_027878573.1 or WP_027878629.1 or WP_027880712.1

57. Phosphate transport in via three Na+ symporter (periplasm)
   3 Sodium [periplasm] + Phosphate [periplasm] → 3 Sodium [cytosol] + Phosphate [cytosol]

58. Inorganic diphosphatase (one proton translocation) (periplasm), EC 3.6.1.1
   H2O [cytosol] + Diphosphate [cytosol] → 2 Phosphate [cytosol] + H+ [periplasm]
   Genes: WP_027880512.1

59. H+/Propionate symporter (periplasm)
   H+ [periplasm] + Propionate (n-C3:0) [periplasm] → H+ [cytosol] + Propionate (n-C3:0) [cytosol]
   Genes: WP_027879890.1

60. Na+/Propionate symporter (periplasm)
   Sodium [periplasm] + Propionate (n-C3:0) [periplasm] → Sodium [cytosol] + Propionate (n-C3:0) [cytosol]
   Genes: WP_027879890.1

61. Propanol transport in via proton symport (periplasm)
   H+ [periplasm] + 1-Propanol [periplasm] → H+ [cytosol] + 1-Propanol [cytosol]

62. L-Prolinylglycine (Pro-Gly) transport via ABC system (periplasm)
   ATP [cytosol] + H2O [cytosol] + L-Prolinylglycine [periplasm] → ADP [cytosol] + H+ [cytosol] + Phosphate [cytosol] + L-Prolinylglycine [cytosol]

63. Pyruvate reversible transport via proton symport (periplasm)
   H+ [periplasm] + Pyruvate [periplasm] ⇌ H+ [cytosol] + Pyruvate [cytosol]
   Genes: WP_027879890.1

64. Pyruvate transport via sodium symport
   Sodium [periplasm] + Pyruvate [periplasm] → Sodium [cytosol] + Pyruvate [cytosol]
   Genes: WP_027879890.1

65. Salmochelin S4 transport via ABC system periplasm
   ATP [cytosol] + H2O [cytosol] + Salmochelin-S4 [cytosol] → ADP [cytosol] + H+ [cytosol] + Phosphate [cytosol] + Salmochelin-S4 [periplasm]
   Genes: WP_027879017.1

66. Taurine transport via ABC system (periplasm), EC 3.6.3.36
   ATP [cytosol] + H2O [cytosol] + Taurine [periplasm] → ADP [cytosol] + H+ [cytosol] + Phosphate [cytosol] + Taurine [cytosol]

67. Toluene transport via diffusion
   Toluene [periplasm] ⇌ Toluene [cytosol]

68. UHBZ1t LPAREN pp RPAREN
   H+ [periplasm] + 4-Hydroxybenzoate [periplasm] ⇌ 4-Hydroxybenzoate [cytosol] + H+ [cytosol]
   Genes: WP_027880752.1

69. L-valine reversible transport via proton symport (periplasm)
   H+ [periplasm] + L-Valine [periplasm] ⇌ H+ [cytosol] + L-Valine [cytosol]

70. D-xylose transport in via proton symport (periplasm)
   H+ [periplasm] + D-Xylose [periplasm] → H+ [cytosol] + D-Xylose [cytosol]
   Genes: WP_027879169.1

71. L-arabinose transport via proton symport (periplasm)
   L-Arabinose [periplasm] + H+ [periplasm] ⇌ L-Arabinose [cytosol] + H+ [cytosol]

72. L-arabinose transport via proton antiport (periplasm)
   L-Arabinose [cytosol] + H+ [periplasm] → H+ [cytosol] + L-Arabinose [periplasm]
   Genes: WP_027880628.1

73. D-arabinose transport via proton symport (periplasm)
   H+ [periplasm] + D Arabinose [periplasm] → H+ [cytosol] + D Arabinose [cytosol]

74. D-arabinose transport via proton antiport (periplasm)
   H+ [periplasm] + D Arabinose [cytosol] → H+ [cytosol] + D Arabinose [periplasm]
   Genes: WP_027880628.1 or WP_027880955.1

75. Melibiose transport in via symport (periplasm)
   H+ [periplasm] + Melibiose [periplasm] → H+ [cytosol] + Melibiose [cytosol]

76. Melibiose transport in via antiport (periplasm)
   Melibiose [cytosol] + H+ [periplasm] → H+ [cytosol] + Melibiose [periplasm]
   Genes: WP_027880628.1

Subsystem: Transport, Inner Membrane